superpathway of chorismate metabolism in Prevotella sp. CAG:520
Subsystem of 1262929.0 (lanl/friendlyNets), a genome-scale metabolic model of Prevotella sp. CAG:520. It holds 4 reactions and 3 genes.
The model file names no subsystems; reactions are grouped by the subsystem or pathway that their identifiers have in BiGG, VMH, KEGG or MetaCyc, so a group may be only a fragment of its pathway.

1. 1,4-dihydroxy-2-naphthoate octaprenyltransferase (rxn08333_c0), EC 2.5.1.74
   1-4-Dihydroxy-2-naphthoate + Farnesylfarnesylgeraniol -> 2-Demethylmenaquinol 8 + CO2 + PPi  (cytosol)
   Genes: CDB05074.1

2. S-adenosylmethione:2-demthylmenaquinole methyltransferase (menaquinone 8) (rxn08130_c0), EC 2.1.1.163
   S-Adenosyl-L-methionine + 2-Demethylmenaquinol 8 <-> S-Adenosyl-homocysteine + H+ + Menaquinol 8  (cytosol)
   Genes: CDB04126.1

3. GTP 7,8-8,9-dihydrolase (rxn00299_c0), EC 3.5.4.16
   H2O + GTP -> Formate + H+ + 7,8-Dihydroneopterin 3'-triphosphate  (cytosol)
   Genes: CDB05336.1

4. 5-demethylubiquinone-8 methyltransferase (rxn40674_c0), EC 2.1.1.64
   S-Adenosyl-L-methionine + 2-Octaprenyl-3-methyl-5-hydroxy-6-methoxy-1,4-benzoquinone -> S-Adenosyl-homocysteine + H+ + Ubiquinol-8  (cytosol)